Inositol phosphate metabolism in an organism or community that the file does not name
Subsystem of matlab (LabFisUFV/lista-GEM), a genome-scale metabolic model of an organism or community that the file does not name. It holds 3 reactions and 5 genes.
The model file names no subsystems; reactions are grouped by the subsystem or pathway that their identifiers have in BiGG, VMH, KEGG or MetaCyc, so a group may be only a fragment of its pathway.

- D-glucose 6-phosphate -> 1D-myo-inositol 1-phosphate in the cytoplasm. myo-inositol-1-phosphate synthase (EC 5.5.1.4), encoded by ODQ68800.1 or ODQ74804.1. Included by getModelFromHomology
- 1D-myo-inositol 1-phosphate + H2O -> myo-inositol + phosphate in the cytoplasm. myo-inositol 1-phosphatase (EC 3.1.3.25), encoded by ODQ72932.1. Included by getModelFromHomology
- dihydroxyacetone phosphate <-> glyceraldehyde 3-phosphate in the cytoplasm. triose-phosphate isomerase (EC 5.3.1.1), encoded by ODQ69158.1 or ODQ69323.1. Included by getModelFromHomology